A KEGG organism pathway
Organism: Vibrio sp. sp1 (Prokaryotes > Bacteria > other Gammaproteobacteria > Vibrio)
The steps and any description are KEGG's general ones. This genome's genes are matched to them by orthology.

[Reaction sequence 1 (genes listed for only part of it)]
1) Palmitoyl-CoA => trans-Hexadec-2-enoyl-CoA. Palmitoyl-CoA + FAD <=> trans-Hexadec-2-enoyl-CoA + FADH2 (R01279, EC 1.3.99.-). Catalysed by acyl-CoA dehydrogenase: H9L11_02570, H9L11_13005.
2) trans-Hexadec-2-enoyl-CoA <=> (S)-3-Hydroxyhexadecanoyl-CoA. (S)-3-Hydroxyhexadecanoyl-CoA <=> trans-Hexadec-2-enoyl-CoA + H2O (R04738, EC 4.2.1.17). Catalysed by 3-hydroxyacyl-CoA dehydrogenase / enoyl-CoA hydratase / 3-hydroxybutyryl-CoA epimerase: fadJ (H9L11_02155); 3-hydroxyacyl-CoA dehydrogenase / enoyl-CoA hydratase / 3-hydroxybutyryl-CoA epimerase / enoyl-CoA isomerase: fadB (H9L11_06975).
3) (S)-3-Hydroxyhexadecanoyl-CoA <=> 3-Oxopalmitoyl-CoA. (S)-3-Hydroxyhexadecanoyl-CoA + NAD+ <=> 3-Oxopalmitoyl-CoA + NADH + H+ (R04737, EC 1.1.1.35). Catalysed by 3-hydroxyacyl-CoA dehydrogenase / enoyl-CoA hydratase / 3-hydroxybutyryl-CoA epimerase: fadJ; 3-hydroxyacyl-CoA dehydrogenase / enoyl-CoA hydratase / 3-hydroxybutyryl-CoA epimerase / enoyl-CoA isomerase: fadB.
4) 3-Oxopalmitoyl-CoA <=> Tetradecanoyl-CoA + Acetyl-CoA. Tetradecanoyl-CoA + Acetyl-CoA <=> CoA + 3-Oxopalmitoyl-CoA (R03991, EC 2.3.1.16). Catalysed by acetyl-CoA acyltransferase: fadI (H9L11_02160), fadA (H9L11_06970).
5) Tetradecanoyl-CoA => trans-Tetradec-2-enoyl-CoA. Tetradecanoyl-CoA + FAD <=> trans-Tetradec-2-enoyl-CoA + FADH2 (R03990, EC 1.3.99.-). Catalysed by acyl-CoA dehydrogenase: H9L11_02570, H9L11_13005.
6) trans-Tetradec-2-enoyl-CoA <=> (S)-3-Hydroxytetradecanoyl-CoA. (S)-3-Hydroxytetradecanoyl-CoA <=> trans-Tetradec-2-enoyl-CoA + H2O (R04740, EC 4.2.1.17). Catalysed by 3-hydroxyacyl-CoA dehydrogenase / enoyl-CoA hydratase / 3-hydroxybutyryl-CoA epimerase: fadJ; 3-hydroxyacyl-CoA dehydrogenase / enoyl-CoA hydratase / 3-hydroxybutyryl-CoA epimerase / enoyl-CoA isomerase: fadB.
7) (S)-3-Hydroxytetradecanoyl-CoA <=> 3-Oxotetradecanoyl-CoA. (S)-3-Hydroxytetradecanoyl-CoA + NAD+ <=> 3-Oxotetradecanoyl-CoA + NADH (R04739, EC 1.1.1.35). Catalysed by 3-hydroxyacyl-CoA dehydrogenase / enoyl-CoA hydratase / 3-hydroxybutyryl-CoA epimerase: fadJ; 3-hydroxyacyl-CoA dehydrogenase / enoyl-CoA hydratase / 3-hydroxybutyryl-CoA epimerase / enoyl-CoA isomerase: fadB.
8) 3-Oxotetradecanoyl-CoA <=> Lauroyl-CoA + Acetyl-CoA. Lauroyl-CoA + Acetyl-CoA <=> CoA + 3-Oxotetradecanoyl-CoA (R03858, EC 2.3.1.16). Catalysed by acetyl-CoA acyltransferase: fadI, fadA.
9) Lauroyl-CoA => 2-trans-Dodecenoyl-CoA. Lauroyl-CoA + FAD <=> 2-trans-Dodecenoyl-CoA + FADH2 (R03857, EC 1.3.99.-). Catalysed by acyl-CoA dehydrogenase: H9L11_02570, H9L11_13005.
10) 2-trans-Dodecenoyl-CoA <=> (S)-3-Hydroxydodecanoyl-CoA. (S)-3-Hydroxydodecanoyl-CoA <=> 2-trans-Dodecenoyl-CoA + H2O (R04170, EC 4.2.1.17). Catalysed by 3-hydroxyacyl-CoA dehydrogenase / enoyl-CoA hydratase / 3-hydroxybutyryl-CoA epimerase: fadJ; 3-hydroxyacyl-CoA dehydrogenase / enoyl-CoA hydratase / 3-hydroxybutyryl-CoA epimerase / enoyl-CoA isomerase: fadB.
11) (S)-3-Hydroxydodecanoyl-CoA <=> 3-Oxododecanoyl-CoA. (S)-3-Hydroxydodecanoyl-CoA + NAD+ <=> 3-Oxododecanoyl-CoA + NADH + H+ (R04741, EC 1.1.1.35). Catalysed by 3-hydroxyacyl-CoA dehydrogenase / enoyl-CoA hydratase / 3-hydroxybutyryl-CoA epimerase: fadJ; 3-hydroxyacyl-CoA dehydrogenase / enoyl-CoA hydratase / 3-hydroxybutyryl-CoA epimerase / enoyl-CoA isomerase: fadB.
12) 3-Oxododecanoyl-CoA <=> Decanoyl-CoA + Acetyl-CoA. Decanoyl-CoA + Acetyl-CoA <=> CoA + 3-Oxododecanoyl-CoA (R04742, EC 2.3.1.16). Catalysed by acetyl-CoA acyltransferase: fadI, fadA.
13) Decanoyl-CoA => trans-Dec-2-enoyl-CoA. Decanoyl-CoA + FAD <=> trans-Dec-2-enoyl-CoA + FADH2 (R04754, EC 1.3.99.-). Catalysed by acyl-CoA dehydrogenase: H9L11_02570, H9L11_13005.
14) trans-Dec-2-enoyl-CoA <=> (S)-Hydroxydecanoyl-CoA. (S)-Hydroxydecanoyl-CoA <=> trans-Dec-2-enoyl-CoA + H2O (R04744, EC 4.2.1.17). Catalysed by 3-hydroxyacyl-CoA dehydrogenase / enoyl-CoA hydratase / 3-hydroxybutyryl-CoA epimerase: fadJ; 3-hydroxyacyl-CoA dehydrogenase / enoyl-CoA hydratase / 3-hydroxybutyryl-CoA epimerase / enoyl-CoA isomerase: fadB.
15) (S)-Hydroxydecanoyl-CoA <=> 3-Oxodecanoyl-CoA. Reaction R04743. No gene is listed for this step.
16) 3-Oxodecanoyl-CoA <=> Octanoyl-CoA + Acetyl-CoA. Octanoyl-CoA + Acetyl-CoA <=> CoA + 3-Oxodecanoyl-CoA (R03778, EC 2.3.1.16). Catalysed by acetyl-CoA acyltransferase: fadI, fadA.
17) Octanoyl-CoA => trans-Oct-2-enoyl-CoA. Octanoyl-CoA + FAD <=> trans-Oct-2-enoyl-CoA + FADH2 (R03777, EC 1.3.99.-). Catalysed by acyl-CoA dehydrogenase: H9L11_02570, H9L11_13005.
18) trans-Oct-2-enoyl-CoA <=> (S)-3-Hydroxyoctanoyl-CoA. (S)-3-Hydroxyoctanoyl-CoA <=> trans-Oct-2-enoyl-CoA + H2O (R04746, EC 4.2.1.17). Catalysed by 3-hydroxyacyl-CoA dehydrogenase / enoyl-CoA hydratase / 3-hydroxybutyryl-CoA epimerase: fadJ; 3-hydroxyacyl-CoA dehydrogenase / enoyl-CoA hydratase / 3-hydroxybutyryl-CoA epimerase / enoyl-CoA isomerase: fadB.
19) (S)-3-Hydroxyoctanoyl-CoA <=> 3-Oxooctanoyl-CoA. (S)-3-Hydroxyoctanoyl-CoA + NAD+ <=> 3-Oxooctanoyl-CoA + NADH + H+ (R04745, EC 1.1.1.35). Catalysed by 3-hydroxyacyl-CoA dehydrogenase / enoyl-CoA hydratase / 3-hydroxybutyryl-CoA epimerase: fadJ; 3-hydroxyacyl-CoA dehydrogenase / enoyl-CoA hydratase / 3-hydroxybutyryl-CoA epimerase / enoyl-CoA isomerase: fadB.
20) 3-Oxooctanoyl-CoA <=> Hexanoyl-CoA + Acetyl-CoA. Hexanoyl-CoA + Acetyl-CoA <=> CoA + 3-Oxooctanoyl-CoA (R04747, EC 2.3.1.16). Catalysed by acetyl-CoA acyltransferase: fadI, fadA.
21) Hexanoyl-CoA => trans-Hex-2-enoyl-CoA. Hexanoyl-CoA + FAD <=> trans-Hex-2-enoyl-CoA + FADH2 (R04751, EC 1.3.99.-). Catalysed by acyl-CoA dehydrogenase: H9L11_02570, H9L11_13005.
22) trans-Hex-2-enoyl-CoA <=> (S)-Hydroxyhexanoyl-CoA. (S)-Hydroxyhexanoyl-CoA <=> trans-Hex-2-enoyl-CoA + H2O (R04749, EC 4.2.1.17). Catalysed by 3-hydroxyacyl-CoA dehydrogenase / enoyl-CoA hydratase / 3-hydroxybutyryl-CoA epimerase: fadJ; 3-hydroxyacyl-CoA dehydrogenase / enoyl-CoA hydratase / 3-hydroxybutyryl-CoA epimerase / enoyl-CoA isomerase: fadB.
23) (S)-Hydroxyhexanoyl-CoA <=> 3-Oxohexanoyl-CoA. (S)-Hydroxyhexanoyl-CoA + NAD+ <=> 3-Oxohexanoyl-CoA + NADH + H+ (R04748, EC 1.1.1.35). Catalysed by 3-hydroxyacyl-CoA dehydrogenase / enoyl-CoA hydratase / 3-hydroxybutyryl-CoA epimerase: fadJ; 3-hydroxyacyl-CoA dehydrogenase / enoyl-CoA hydratase / 3-hydroxybutyryl-CoA epimerase / enoyl-CoA isomerase: fadB.
24) 3-Oxohexanoyl-CoA <=> Butanoyl-CoA + Acetyl-CoA. Acetyl-CoA + Butanoyl-CoA <=> CoA + 3-Oxohexanoyl-CoA (R01177, EC 2.3.1.16, 2.3.1.9). Catalysed by acetyl-CoA C-acetyltransferase: H9L11_20050, H9L11_22245, H9L11_22940; acetyl-CoA acyltransferase: fadI, fadA.
25) Butanoyl-CoA => Crotonoyl-CoA. Butanoyl-CoA + FAD <=> FADH2 + Crotonoyl-CoA (R01175, EC 1.3.99.-). Catalysed by acyl-CoA dehydrogenase: H9L11_02570, H9L11_13005.
26) Crotonoyl-CoA <=> (S)-3-Hydroxybutanoyl-CoA. (S)-3-Hydroxybutanoyl-CoA <=> Crotonoyl-CoA + H2O (R03026, EC 4.2.1.17). Catalysed by 3-hydroxyacyl-CoA dehydrogenase / enoyl-CoA hydratase / 3-hydroxybutyryl-CoA epimerase: fadJ; 3-hydroxyacyl-CoA dehydrogenase / enoyl-CoA hydratase / 3-hydroxybutyryl-CoA epimerase / enoyl-CoA isomerase: fadB.
27) (S)-3-Hydroxybutanoyl-CoA <=> Acetoacetyl-CoA. (S)-3-Hydroxybutanoyl-CoA + NAD+ <=> Acetoacetyl-CoA + NADH + H+ (R01975, EC 1.1.1.35). Catalysed by 3-hydroxyacyl-CoA dehydrogenase / enoyl-CoA hydratase / 3-hydroxybutyryl-CoA epimerase: fadJ; 3-hydroxyacyl-CoA dehydrogenase / enoyl-CoA hydratase / 3-hydroxybutyryl-CoA epimerase / enoyl-CoA isomerase: fadB.
28) Acetoacetyl-CoA <=> Acetyl-CoA. 2 Acetyl-CoA <=> CoA + Acetoacetyl-CoA (R00238, EC 2.3.1.16, 2.3.1.9). Catalysed by acetyl-CoA C-acetyltransferase: H9L11_20050, H9L11_22245, H9L11_22940; acetyl-CoA acyltransferase: fadI, fadA.

[Further reactions]
  Hexadecanoic acid <=> Palmitoyl-CoA. ATP + Hexadecanoic acid + CoA <=> AMP + Palmitoyl-CoA + Diphosphate (R01280, EC 6.2.1.3). Catalysed by long-chain-fatty-acid---CoA ligase: H9L11_01040, H9L11_08715, fadD (H9L11_11370), H9L11_22375.
  (S)-3-Hydroxybutanoyl-CoA <=> (R)-3-Hydroxybutanoyl-CoA (R03276, EC 5.1.2.3). Catalysed by 3-hydroxyacyl-CoA dehydrogenase / enoyl-CoA hydratase / 3-hydroxybutyryl-CoA epimerase: fadJ; 3-hydroxyacyl-CoA dehydrogenase / enoyl-CoA hydratase / 3-hydroxybutyryl-CoA epimerase / enoyl-CoA isomerase: fadB.
  cis,cis-3,6-Dodecadienoyl-CoA <=> trans,cis-Lauro-2,6-dienoyl-CoA (R04756, EC 5.3.3.8). Catalysed by 3-hydroxyacyl-CoA dehydrogenase / enoyl-CoA hydratase / 3-hydroxybutyryl-CoA epimerase / enoyl-CoA isomerase: fadB.
  Primary alcohol <=> Aldehyde. Primary alcohol + NAD+ <=> Aldehyde + NADH + H+ (R00623, EC 1.1.1.1). Catalysed by S-(hydroxymethyl)glutathione dehydrogenase / alcohol dehydrogenase: H9L11_16905; acetaldehyde dehydrogenase / alcohol dehydrogenase: adhE (H9L11_01825); alcohol dehydrogenase: yiaY (H9L11_19705).
  Aldehyde <=> Fatty acid. Aldehyde + NAD+ + H2O <=> Fatty acid + NADH + H+ (R00631, EC 1.2.1.3). Catalysed by aldehyde dehydrogenase (NAD+): H9L11_18765.
  Oxidized rubredoxin => Reduced rubredoxin. 2 Reduced rubredoxin + NAD+ + H+ <=> 2 Oxidized rubredoxin + NADH (R02000, EC 1.18.1.1). Catalysed by rubredoxin---NAD+ reductase: H9L11_18770.

Name of this pathway: Fatty acid degradation - Vibrio sp. sp1
KEGG pathway vip00071
Class: Metabolism > Lipid metabolism

[Modules complete in this genome]
  beta-Oxidation, acyl-CoA synthesis (M00086)
  beta-Oxidation (M00087)
